A KEGG organism pathway
Organism: Microbulbifer sp. GL-2 (Prokaryotes > Bacteria > other Gammaproteobacteria > Microbulbifer)
Genes are placed on KEGG's reference pathway by orthology. The organism may not use every step.

[Genes]
* fliE (GL2_04240): flagellar hook-basal body complex protein FliE [K02408]
* fliF (GL2_04230): flagellar M-ring protein [K02409]
* fliI (GL2_04200): flagellum-specific ATP synthase [K02412; EC 7.4.2.8]
* GL2_04140: hypothetical protein [K02417]
* GL2_04120: hypothetical protein [K02419]
* GL2_04350: flagellar export apparatus protein FliQ [K02420]
* fliR (GL2_04340): flagellar biosynthetic protein FliR [K02421]
* flhA (GL2_04320): flagellar biosynthesis protein FlhA [K02400]
* GL2_04330: hypothetical protein [K02401]
* GL2_04290: hypothetical protein [K02386]
* flgB (GL2_04260): flagellar basal body rod protein FlgB [K02387]
* flgC (GL2_04250): flagellar basal-body rod protein FlgC [K02388]
* GL2_04170: hypothetical protein [K02389]
* flgE (GL2_04160): flagellar hook protein FlgE [K02390]
* GL2_04310: flagellar basal-body rod protein FlgF [K02391]
* GL2_04300: flagellar basal-body rod protein FlgG [K02392]
* GL2_04280: hypothetical protein [K02393]
* flgI (GL2_04270): flagellar P-ring protein [K02394]
* rpoD (GL2_09570): RNA polymerase sigma factor RpoD [K03086]
* GL2_23610: RNA polymerase sigma-54 factor [K03092]
* fliA (GL2_04110): RNA polymerase sigma factor FliA [K02405]

This pathway is Flagellar assembly - Microbulbifer sp. GL-2.
KEGG pathway micz02040
Class: Cellular Processes > Cell motility
